Cardiolipin Biosynthesis CL(14:1(9Z)/14:1(11Z)/18:1(9Z)/22:1(9Z)) (SMP0009637, PW010495)

Organism: Saccharomyces cerevisiae
Category: Metabolic

Summary:
The biosynthesis of cardiolipin (CL) begins in the endoplasmic reticulum. Glycerone phosphate interacts with an NADPH resulting in the release of NADP and glycerol 3-phosphate. Glycerol 3-phosphate reacts with glycerol-3-phosphate O-acyltransferase resulting in the release of 1-acyl-sn-glycerol 3-phosphate (lysophosphatidic acid or LysoPA). The resulting compound reacts with an acyl-CoA via lysophosphatidate acyltransferase, resulting in the release of a phosphatidic acid (PA or 1,2-diacyl-sn-glycerol 3-phosphate). Phosphatidic acid is transported to the mitochondrial outer membrane. Once in, it gets transported into the mitochondrial inner membrane. The phosphatidic acid reacts with cytidine triphosphate through a phosphatidate cytidyltransferase resulting in the release of a CDP-diacylglycerol (CDP-DG). The resulting compound reacts with a glycerol 3-phosphate through a CDP-diacylglycerol-glycerol-3-phosphate 3-phosphatidyltransferase resulting in the release of cytidine monophosphate and phosphatidylglycerophosphate (PGP). PGP reacts with phosphatidylglycerophosphatase GEP4 resulting in the release of phosphatidylglycerol (PG). PG reacts with a CDP-DG through a cardiolipin synthase resulting in the release of CL and cytidine monophosphate. Cardiolipin remodelling begins with the removal of an acyl chain to form 1-monolysocardiolipin (1-MLCL) via the lipase Cld1p. This is followed by the enzyme Taz1p transferring an acyl chain from a phospholipid (e.g. phosphatidylcholine) to reform cardiolipin.

Reactions:
1. Hydrogen Ion + Glycerone phosphate + NADPH => NADP + Glycerol 3-phosphate
2. (2E)-Hexadecenoyl-CoA + Glycerol 3-phosphate => Coenzyme A + 1-palmitoylglycerol 3-phosphate; catalyst: Glycerol-3-phosphate O-acyltransferase (GPT2, SCT1)
3. Palmityl-CoA + 1-palmitoylglycerol 3-phosphate => Coenzyme A + PA(14:1(9Z)/14:1(11Z)); catalyst: oleoyl-CoA: lysophosphatidate acyltransferase (LOA1, ALE1, TGL4, SLC1, TGL5)
4. Transport: PA(14:1(9Z)/14:1(11Z)) [Endoplasmic Reticulum] => PA(14:1(9Z)/14:1(11Z)) [Mitochondrial Outer Membrane]; transporter: ERMES COMPLEX (MMM1, MDM12, MDM10, MDM34)
5. Transport: PA(14:1(9Z)/14:1(11Z)) [Mitochondrial Outer Membrane] => PA(14:1(9Z)/14:1(11Z)) [Inner Membrane]; transporter: Ups1/Mdm35p heterodimer (UPS1, MDM35)
6. Cytidine triphosphate + Hydrogen Ion + PA(14:1(9Z)/14:1(11Z)) => CDP-DG(14:1(9Z)/14:1(11Z)) + Pyrophosphate; catalyst: Phosphatidate cytidylyltransferase (CDS1, TAM41); EC 2.7.7.41
7. CDP-DG(14:1(9Z)/14:1(11Z)) + Glycerol 3-phosphate => Cytidine monophosphate + PGP(16:0/16:0) + Hydrogen Ion; catalyst: CDP-diacylglycerol--glycerol-3-phosphate 3-phosphatidyltransferase (PGS1); EC 2.7.8.5
8. Water + PGP(16:0/16:0) => PG(16:0/16:0) + Phosphate; catalyst: Phosphatidylglycerophosphatase GEP4, mitochondrial (GEP4); EC 3.1.3.27
9. CDP-DG(18:1(9Z)/22:1(9Z)) + PG(16:0/16:0) => Cytidine monophosphate + CL(14:1(9Z)/14:1(11Z)/18:1(9Z)/22:1(9Z)) + Hydrogen Ion; catalyst: Cardiolipin synthase (CMP-forming) (CRD1); EC 2.7.8.41
10. CL(14:1(9Z)/14:1(11Z)/18:1(9Z)/22:1(9Z)) => CL(14:1(9Z)/14:1(11Z)/18:1(9Z)/22:1(9Z)) (the change is not specified)
11. CL(14:1(9Z)/14:1(11Z)/18:1(9Z)/22:1(9Z)) => 1-MLCL(0:0/16:0/16:0/16:0); catalyst: lipase Cldp1 (CENPK1137D_3078)
12. 1-MLCL(0:0/16:0/16:0/16:0) => 2-MLCL(16:0/16:0/16:0/0:0)
13. 2-MLCL(16:0/16:0/16:0/0:0) => 2-MLCL(16:0/16:0/16:0/0:0) (the change is not specified)
14. 2-MLCL(16:0/16:0/16:0/0:0) => CL(14:1(9Z)/14:1(11Z)/18:1(9Z)/22:1(9Z)); catalyst: transacylase Taz1p (CENPK1137D_1833)

Proteins:
Glycerol-3-phosphate O-acyltransferase 2 (GPT2, P36148); Glycerol-3-phosphate O-acyltransferase 1 (SCT1, P32784); acyl-CoA:lyso-phospholipid acyltransferase (ALE1, Q08548); Probable 1-acyl-sn-glycerol-3-phosphate acyltransferase (SLC1, P33333); Lipase 4 (TGL4, P36165); Lysophosphatidic acid:oleoyl-CoA acyltransferase 1 (LOA1, Q06508); Lipase 5 (TGL5, Q12043); CDP-diacylglycerol--glycerol-3-phosphate 3-phosphatidyltransferase (PGS1, P25578); Phosphatidate cytidylyltransferase, mitochondrial (TAM41, P53230); Phosphatidylglycerophosphatase GEP4, mitochondrial (GEP4, P38812); Protein UPS1, mitochondrial (UPS1, Q05776); Mitochondrial distribution and morphology protein 34 (MDM34, P53083); Phosphatidate cytidylyltransferase (CDS1, P38221); Mitochondrial distribution and morphology protein 35 (MDM35, O60200); Maintenance of mitochondrial morphology protein 1 (MMM1, P41800); Mitochondrial distribution and morphology protein 10 (MDM10, P18409); Mitochondrial distribution and morphology protein 12 (MDM12, Q92328); Cardiolipin synthase (CMP-forming) (CRD1, Q07560); lipase Cldp1 (CENPK1137D_3078, N1P9W4); transacylase Taz1p (CENPK1137D_1833, N1NWI7)

Metabolites:
(2E)-Hexadecenoyl-CoA; 1-MLCL(0:0/16:0/16:0/16:0); 1-palmitoylglycerol 3-phosphate; 2-MLCL(16:0/16:0/16:0/0:0); CDP-DG(14:1(9Z)/14:1(11Z)); CDP-DG(18:1(9Z)/22:1(9Z)); CL(14:1(9Z)/14:1(11Z)/18:1(9Z)/22:1(9Z)); Coenzyme A; Cytidine monophosphate; Cytidine triphosphate; Glycerol 3-phosphate; Glycerone phosphate; Hydrogen Ion; NADP; NADPH; PA(14:1(9Z)/14:1(11Z)); PG(16:0/16:0); PGP(16:0/16:0); Palmityl-CoA; Phosphate; Pyrophosphate; Water